L-fucose utilization in Streptococcus pneumoniae R6
Subsystem of Streptococcus_pneumoniae_R6_SEED_model (yw595/SEED), a genome-scale metabolic model of Streptococcus pneumoniae R6. It holds 4 reactions and 4 genes.

1. L-Fucose ketol-isomerase, EC 5.3.1.25, 5.3.1.3
   L-Fucose <-> L-Fuculose  (cytosol)
   Genes: peg.1961

2. ATP:L-fuculose 1-phosphotransferase, EC 2.7.1.51
   ATP + L-Fuculose <-> ADP + L-Fuculose1-phosphate  (cytosol)
   Genes: peg.2172

3. L-Fuculose-1-phosphate lactaldehyde-lyase, EC 4.1.2.17
   L-Fuculose1-phosphate <-> Glycerone-phosphate + L-Lactaldehyde  (cytosol)
   Genes: peg.2275

4. (S)-lactaldehyde:NAD+ oxidoreductase, EC 1.2.1.22
   H2O + NAD + L-Lactaldehyde <-> NADH + 2 H+ + L-Lactate  (cytosol)
   Genes: peg.1960